Pathway: Metabolic pathways - Paraperibacillus esterisolvens (part 3 of 4)
KEGG pathway pest01100
Organism: Paraperibacillus esterisolvens (Prokaryotes > Bacteria > Bacilli > Paraperibacillus)
Derived from the reference map by orthology, which does not show that the pathway is active here.
Only part of this genome's gene assignments is listed here.

## De novo pyrimidine biosynthesis, glutamine (+ PRPP) => UMP (module M00051, partly present)
(3) N-Carbamoyl-L-aspartate <=> (S)-Dihydroorotate. (S)-Dihydroorotate + H2O <=> N-Carbamoyl-L-aspartate (R01993, EC 3.5.2.3). Catalysed by dihydroorotase: V1501_07010.
(4) (S)-Dihydroorotate <=> Orotate. (S)-Dihydroorotate + NAD+ <=> Orotate + H+ + NADH (R01869, EC 1.3.1.14). Catalysed by dihydroorotate dehydrogenase (NAD+) catalytic subunit: V1501_07030.
(5) Orotate + 5-Phospho-alpha-D-ribose 1-diphosphate <=> Orotidine 5'-phosphate. Orotidine 5'-phosphate + Diphosphate <=> Orotate + 5-Phospho-alpha-D-ribose 1-diphosphate (R01870, EC 2.4.2.10). Catalysed by orotate phosphoribosyltransferase: pyrE (V1501_07040).
(6) Orotidine 5'-phosphate <=> UMP. Orotidine 5'-phosphate <=> UMP + CO2 (R00965, EC 4.1.1.23). Catalysed by orotidine-5'-phosphate decarboxylase: pyrF (V1501_07035).

## Methionine biosynthesis, aspartate => homoserine => methionine (module M00017, partly present)
(1) L-Aspartate <=> 4-Phospho-L-aspartate. Reaction R00480 (dapG), as in step 1 of module M00525.
(2) 4-Phospho-L-aspartate <=> L-Aspartate 4-semialdehyde. Reaction R02291 (asd), as in step 2 of module M00525.
(3) L-Aspartate 4-semialdehyde <=> L-Homoserine. Reaction R01773 or R01775.
(4) L-Homoserine <=> O-Succinyl-L-homoserine. Succinyl-CoA + L-Homoserine <=> CoA + O-Succinyl-L-homoserine (R01777, EC 2.3.1.46). Catalysed by homoserine O-succinyltransferase/O-acetyltransferase: metA (V1501_13345).
(5) O-Succinyl-L-homoserine <=> L-Cystathionine. Reaction R03260.
(6) From the product of step 3: L-Homoserine <=> O-Phospho-L-homoserine. ATP + L-Homoserine <=> ADP + O-Phospho-L-homoserine (R01771, EC 2.7.1.39). Catalysed by homoserine kinase: thrB (V1501_17545).
(7) O-Phospho-L-homoserine <=> L-Cystathionine. Reaction R13363.
(8) L-Cystathionine <=> L-Homocysteine. Reaction R01286.
(9) L-Homocysteine <=> L-Methionine. 5-Methyltetrahydrofolate + L-Homocysteine <=> Tetrahydrofolate + L-Methionine (R00946, EC 2.1.1.13). Catalysed by 5-methyltetrahydrofolate--homocysteine methyltransferase: metH (V1501_13010).

## NAD biosynthesis, tryptophan => quinolinate => NAD (module M00912, partly present)
(1) L-Tryptophan <=> L-Formylkynurenine. Reaction R00678.
(2) L-Formylkynurenine <=> L-Kynurenine. L-Formylkynurenine + H2O <=> Formate + L-Kynurenine (R01959, EC 3.5.1.9). Catalysed by arylformamidase: kynB (V1501_10830).
(3) L-Kynurenine <=> 3-Hydroxy-L-kynurenine. Reaction R01960.
(4) 3-Hydroxy-L-kynurenine <=> 3-Hydroxyanthranilate. 3-Hydroxy-L-kynurenine + H2O <=> 3-Hydroxyanthranilate + L-Alanine (R02668, EC 3.7.1.3). Catalysed by kynureninase: kynU (V1501_10790).
(5) 3-Hydroxyanthranilate <=> 2-Amino-3-carboxymuconate semialdehyde. Reaction R02665.
(6) 2-Amino-3-carboxymuconate semialdehyde <=> Quinolinate. Quinolinate + H2O <=> 2-Amino-3-carboxymuconate semialdehyde (R04293). Non-enzymatic.
(7) Quinolinate <=> Nicotinate D-ribonucleotide. Reaction R03348 (nadC), as in step 3 of module M00115.
(8) Nicotinate D-ribonucleotide <=> Deamino-NAD+. Reaction R03005 (V1501_15155), as in step 4 of module M00115.
(9) Deamino-NAD+ <=> NAD+. Reaction R00189 (nadE), as in step 5 of module M00115.

## Methylcitrate cycle (module M00982, partly present)
(1) Oxaloacetate + Propanoyl-CoA <=> 2-Methylcitrate. 2-Methylcitrate + CoA <=> Propanoyl-CoA + Oxaloacetate + H2O (R00931, EC 2.3.3.5). Catalysed by 2-methylcitrate synthase: citZ.
(2) 2-Methylcitrate <=> 2-Methyl-trans-aconitate. Reaction R11263.
(3) 2-Methyl-trans-aconitate <=> (Z)-But-2-ene-1,2,3-tricarboxylate. Reaction R11264.
(4) (Z)-But-2-ene-1,2,3-tricarboxylate <=> (2S,3R)-3-Hydroxybutane-1,2,3-tricarboxylate. (2S,3R)-3-Hydroxybutane-1,2,3-tricarboxylate <=> (Z)-But-2-ene-1,2,3-tricarboxylate + H2O (R04425, EC 4.2.1.99). Catalysed by aconitate hydratase A / 2-methylisocitrate dehydratase: acnA.
(5) (2S,3R)-3-Hydroxybutane-1,2,3-tricarboxylate <=> Succinate. Reaction R00409.
(6) Succinate <=> Fumarate. Reaction R02164 (sdhA, sdhB), as in step 5 of module M00011.
(7) Fumarate <=> (S)-Malate. Reaction R01082 (fumC), as in step 6 of module M00011.
(8) (S)-Malate <=> Oxaloacetate. Reaction R00342 (mdh), as in step 7 of module M00011.

## Guanine ribonucleotide biosynthesis, IMP => GDP,GTP (module M00050, partly present)
(1) IMP <=> Xanthosine 5'-phosphate. Reaction R01130.
(2) Xanthosine 5'-phosphate <=> GMP. ATP + Xanthosine 5'-phosphate + Ammonia <=> AMP + Diphosphate + GMP (R01230, EC 6.3.5.2). Catalysed by GMP synthase (glutamine-hydrolysing): guaA (V1501_01950). Alternatively: ATP + Xanthosine 5'-phosphate + L-Glutamine + H2O <=> AMP + Diphosphate + GMP + L-Glutamate (R01231, EC 6.3.5.2). Catalysed by GMP synthase (glutamine-hydrolysing): guaA.
(3) GMP <=> GDP. ATP + GMP <=> ADP + GDP (R00332, EC 2.7.4.8). Catalysed by guanylate kinase: gmk (V1501_07070).
(4) GDP <=> GTP. ATP + GDP <=> ADP + GTP (R00330, EC 2.7.4.6). Catalysed by nucleoside-diphosphate kinase: ndk.

## Deoxyribonucleotide biosynthesis, ADP/GDP/CDP/UDP => dATP/dGTP/dCTP/dUTP (module M00053, partly present)
(1) ADP <=> dADP. Reaction R02017.
(2) dADP <=> dATP. ATP + dADP <=> ADP + dATP (R01137, EC 2.7.4.6). Catalysed by nucleoside-diphosphate kinase: ndk.
(3) New starting compound: GDP <=> dGDP. Reaction R02019.
(4) dGDP <=> dGTP. ATP + dGDP <=> ADP + dGTP (R01857, EC 2.7.4.6). Catalysed by nucleoside-diphosphate kinase: ndk.
(5) New starting compound: CDP <=> dCDP. Reaction R02024.
(6) dCDP <=> dCTP. ATP + dCDP <=> ADP + dCTP (R02326, EC 2.7.4.6). Catalysed by nucleoside-diphosphate kinase: ndk.
(7) New starting compound: UDP <=> dUDP. Reaction R02018.
(8) dUDP <=> dUTP. Reaction R02331 (ndk), as in step 2 of module M00938.

## Phenylalanine biosynthesis, chorismate => phenylpyruvate => phenylalanine (module M00024, partly present)
(1) Chorismate <=> Prephenate (R01715, EC 5.4.99.5). Catalysed by chorismate mutase: aroH (V1501_13730).
(2) Prephenate <=> Phenylpyruvate. Prephenate <=> Phenylpyruvate + H2O + CO2 (R01373, EC 4.2.1.51). Catalysed by prephenate dehydratase: pheA (V1501_15500).
(3) Phenylpyruvate <=> L-Phenylalanine. L-Phenylalanine + 2-Oxoglutarate <=> Phenylpyruvate + L-Glutamate (R00694, EC 2.6.1.9). Catalysed by histidinol-phosphate aminotransferase: hisC.

## Urea cycle (module M00029, partly present)
(1) Ammonia <=> Carbamoyl phosphate. Reaction R00149.
(2) Carbamoyl phosphate + L-Ornithine <=> L-Citrulline. Carbamoyl phosphate + L-Ornithine <=> Orthophosphate + L-Citrulline (R01398, EC 2.1.3.3). Catalysed by ornithine carbamoyltransferase: argF (V1501_05385).
(3) L-Citrulline + L-Aspartate <=> N-(L-Arginino)succinate. Reaction R01954.
(4) N-(L-Arginino)succinate <=> L-Arginine + Fumarate. N-(L-Arginino)succinate <=> Fumarate + L-Arginine (R01086, EC 4.3.2.1). Catalysed by argininosuccinate lyase: argH (V1501_16415).
(5) L-Arginine <=> L-Ornithine + Urea. L-Arginine + H2O <=> L-Ornithine + Urea (R00551, EC 3.5.3.1). Catalysed by arginase: rocF (V1501_00945).

## C1-unit interconversion, prokaryotes (module M00140, partly present)
(1) Tetrahydrofolate <=> 5,10-Methylenetetrahydrofolate. 5,10-Methylenetetrahydrofolate + Glycine + H2O <=> Tetrahydrofolate + L-Serine (R00945, EC 2.1.2.1). Catalysed by glycine hydroxymethyltransferase: glyA (V1501_20405).
(2) 5,10-Methylenetetrahydrofolate <=> 5,10-Methenyltetrahydrofolate. 5,10-Methylenetetrahydrofolate + NADP+ <=> 5,10-Methenyltetrahydrofolate + NADPH (R01220, EC 1.5.1.5). Catalysed by methylenetetrahydrofolate dehydrogenase (NADP+) / methenyltetrahydrofolate cyclohydrolase: folD (V1501_14500).
(3) 5,10-Methenyltetrahydrofolate <=> 10-Formyltetrahydrofolate. 5,10-Methenyltetrahydrofolate + H2O <=> 10-Formyltetrahydrofolate + H+ (R01655, EC 3.5.4.9). Catalysed by methylenetetrahydrofolate dehydrogenase (NADP+) / methenyltetrahydrofolate cyclohydrolase: folD.
(4) 10-Formyltetrahydrofolate <=> Tetrahydrofolate. Reaction R00943.

## Isoleucine biosynthesis, pyruvate => 2-oxobutanoate (module M00535, partly present)
(1) Pyruvate <=> (R)-2-Methylmalate. Reaction R07399.
(2) (R)-2-Methylmalate <=> 2-Methylmaleate. (R)-2-Methylmalate <=> 2-Methylmaleate + H2O (R03896, EC 4.2.1.35). Catalysed by 3-isopropylmalate/(R)-2-methylmalate dehydratase large subunit: leuC; 3-isopropylmalate/(R)-2-methylmalate dehydratase small subunit: leuD.
(3) 2-Methylmaleate <=> D-erythro-3-Methylmalate. 2-Methylmaleate + H2O <=> D-erythro-3-Methylmalate (R03898, EC 4.2.1.35). Catalysed by 3-isopropylmalate/(R)-2-methylmalate dehydratase large subunit: leuC; 3-isopropylmalate/(R)-2-methylmalate dehydratase small subunit: leuD.
(4) D-erythro-3-Methylmalate <=> 2-Oxobutanoate. 2-Oxobutanoate + CO2 + NADH + H+ <=> D-erythro-3-Methylmalate + NAD+ (R00994, EC 1.1.1.85). Catalysed by 3-isopropylmalate dehydrogenase: leuB.

## Serine biosynthesis, glycerate-3P => serine (module M00020, partly present)
(1) 3-Phospho-D-glycerate <=> 3-Phosphonooxypyruvate. 3-Phospho-D-glycerate + NAD+ <=> 3-Phosphonooxypyruvate + NADH + H+ (R01513, EC 1.1.1.95). Catalysed by D-3-phosphoglycerate dehydrogenase / 2-oxoglutarate reductase: serA (V1501_13940).
(2) 3-Phosphonooxypyruvate <=> O-Phospho-L-serine. O-Phospho-L-serine + 2-Oxoglutarate <=> 3-Phosphonooxypyruvate + L-Glutamate (R04173, EC 2.6.1.52). Catalysed by phosphoserine aminotransferase: serC (V1501_05050).
(3) O-Phospho-L-serine <=> L-Serine. Reaction R00582.

## Lipoic acid biosynthesis, plants and bacteria, octanoyl-ACP => dihydrolipoyl-E2/H (module M00881, partly present)
(1) Octanoyl-[acp] <=> [Lipoyl-carrier protein E2]-N6-octanoyl-L-lysine. Reaction R12427.
(2) [Lipoyl-carrier protein E2]-N6-octanoyl-L-lysine <=> Enzyme N6-(dihydrolipoyl)lysine. [Lipoyl-carrier protein E2]-N6-octanoyl-L-lysine + [Fe-S] cluster scaffold protein carrying a [4Fe-4S]2+ cluster + 2 S-Adenosyl-L-methionine + 2 Reduced [2Fe-2S] ferredoxin + 8 H+ <=> Enzyme N6-(dihydrolipoyl)lysine + [Fe-S] cluster scaffold protein + 2 Hydrogen sulfide + 4 Fe2+ + 2 L-Methionine + 2 5'-Deoxyadenosine + 2 Oxidized [2Fe-2S] ferredoxin (R12423, EC 2.8.1.8). Catalysed by lipoyl synthase: lipA (V1501_20710).
(3) From the substrate of step 1: Octanoyl-[acp] <=> [Glycine cleavage system H]-N6-octanoyl-L-lysine. Reaction R12428.
(4) [Glycine cleavage system H]-N6-octanoyl-L-lysine <=> Dihydrolipoylprotein. [Glycine cleavage system H]-N6-octanoyl-L-lysine + [Fe-S] cluster scaffold protein carrying a [4Fe-4S]2+ cluster + 2 S-Adenosyl-L-methionine + 2 Reduced [2Fe-2S] ferredoxin + 8 H+ <=> Dihydrolipoylprotein + [Fe-S] cluster scaffold protein + 2 Hydrogen sulfide + 4 Fe2+ + 2 L-Methionine + 2 5'-Deoxyadenosine + 2 Oxidized [2Fe-2S] ferredoxin (R12424, EC 2.8.1.8). Catalysed by lipoyl synthase: lipA.

## Further reactions
  Acetyl-CoA <=> Malonyl-CoA. ATP + Acetyl-CoA + HCO3- <=> ADP + Orthophosphate + Malonyl-CoA (R00742, EC 6.4.1.2). Catalysed by acetyl-CoA carboxylase carboxyl transferase subunit beta: accD (V1501_16345).
  3-Oxo-OPC8-CoA <=> OPC6-CoA. OPC6-CoA + Acetyl-CoA <=> CoA + 3-Oxo-OPC8-CoA (R07891, EC 2.3.1.16). Catalysed by acetyl-CoA acyltransferase: V1501_12500.
  3-Oxo-OPC6-CoA <=> OPC4-CoA. OPC4-CoA + Acetyl-CoA <=> CoA + 3-Oxo-OPC6-CoA (R07895, EC 2.3.1.16). Catalysed by acetyl-CoA acyltransferase: V1501_12500.
  3-Oxo-OPC4-CoA <=> (+)-7-Isojasmonic acid CoA. (+)-7-Isojasmonic acid CoA + Acetyl-CoA <=> CoA + 3-Oxo-OPC4-CoA (R07899, EC 2.3.1.16). Catalysed by acetyl-CoA acyltransferase: V1501_12500.
  Pyruvate <=> Oxaloacetate. ATP + Pyruvate + HCO3- <=> ADP + Orthophosphate + Oxaloacetate (R00344, EC 6.4.1.1). Catalysed by pyruvate carboxylase: pyc (V1501_06670).
  7,8-Dihydroneopterin <=> 6-(Hydroxymethyl)-7,8-dihydropterin. 7,8-Dihydroneopterin <=> Glycolaldehyde + 6-(Hydroxymethyl)-7,8-dihydropterin (R03504, EC 4.1.2.25). Catalysed by 7,8-dihydroneopterin aldolase/epimerase/oxygenase: folB (V1501_00410).
  6-(Hydroxymethyl)-7,8-dihydropterin <=> 6-Hydroxymethyl-7,8-dihydropterin diphosphate. ATP + 6-(Hydroxymethyl)-7,8-dihydropterin <=> AMP + 6-Hydroxymethyl-7,8-dihydropterin diphosphate (R03503, EC 2.7.6.3). Catalysed by 2-amino-4-hydroxy-6-hydroxymethyldihydropteridine diphosphokinase: folK (V1501_00415).
  6-(Hydroxymethyl)-7,8-dihydropterin <=> Dihydropteroate. 6-(Hydroxymethyl)-7,8-dihydropterin + 4-Aminobenzoate <=> Dihydropteroate + H2O (R03066, EC 2.5.1.15). Catalysed by dihydropteroate synthase: folP (V1501_00405).
  6-Hydroxymethyl-7,8-dihydropterin diphosphate <=> Dihydropteroate. 6-Hydroxymethyl-7,8-dihydropterin diphosphate + 4-Aminobenzoate <=> Diphosphate + Dihydropteroate (R03067, EC 2.5.1.15). Catalysed by dihydropteroate synthase: folP.
  Uroporphyrinogen III <=> Precorrin 2. 2 S-Adenosyl-L-methionine + Uroporphyrinogen III <=> 2 S-Adenosyl-L-homocysteine + Precorrin 2 (R03194, EC 2.1.1.107). Catalysed by uroporphyrin-III C-methyltransferase: cobA (V1501_03975).
  5-Oxopentanoate <=> Glutarate. 5-Oxopentanoate + NAD+ + H2O <=> Glutarate + NADH + H+ (R02401, EC 1.2.1.20). Catalysed by succinate-semialdehyde dehydrogenase / glutarate-semialdehyde dehydrogenase: V1501_03435.
  Isochorismate <=> 2-Succinyl-5-enolpyruvyl-6-hydroxy-3-cyclohexene-1-carboxylate. Isochorismate + 2-Oxoglutarate <=> 2-Succinyl-5-enolpyruvyl-6-hydroxy-3-cyclohexene-1-carboxylate + CO2 (R08165, EC 2.2.1.9). Catalysed by 2-succinyl-5-enolpyruvyl-6-hydroxy-3-cyclohexene-1-carboxylate synthase: menD (V1501_17015).
  2-Succinyl-5-enolpyruvyl-6-hydroxy-3-cyclohexene-1-carboxylate <=> (1R,6R)-6-Hydroxy-2-succinylcyclohexa-2,4-diene-1-carboxylate. 2-Succinyl-5-enolpyruvyl-6-hydroxy-3-cyclohexene-1-carboxylate <=> (1R,6R)-6-Hydroxy-2-succinylcyclohexa-2,4-diene-1-carboxylate + Pyruvate (R08166, EC 4.2.99.20). Catalysed by 2-succinyl-6-hydroxy-2,4-cyclohexadiene-1-carboxylate synthase: menH (V1501_17010).
  (1R,6R)-6-Hydroxy-2-succinylcyclohexa-2,4-diene-1-carboxylate <=> 2-Succinylbenzoate. 2-Succinylbenzoate + H2O <=> (1R,6R)-6-Hydroxy-2-succinylcyclohexa-2,4-diene-1-carboxylate (R04031, EC 4.2.1.113). Catalysed by o-succinylbenzoate synthase: menC (V1501_03395), menC (V1501_16995).
  2-Succinylbenzoyl-CoA <=> 1,4-Dihydroxy-2-naphthoyl-CoA. 2-Succinylbenzoyl-CoA <=> 1,4-Dihydroxy-2-naphthoyl-CoA + H2O (R07263, EC 4.1.3.36). Catalysed by naphthoate synthase: menB (V1501_17005).
  Glycine <=> Ammonia. Glycine + Tetrahydrofolate + NAD+ <=> 5,10-Methylenetetrahydrofolate + Ammonia + CO2 + NADH + H+ (R01221, EC 1.4.1.27). Catalysed by glycine cleavage system P protein (glycine dehydrogenase) subunit 1: gcvPA (V1501_14630); glycine cleavage system T protein (aminomethyltransferase): gcvT (V1501_14635); glycine cleavage system H protein: gcvH (V1501_17760).
  Malonyl-[acp] methyl ester <=> 3-Ketoglutaryl-[acp] methyl ester. Malonyl-[acp] methyl ester + Malonyl-[acyl-carrier protein] <=> 3-Ketoglutaryl-[acp] methyl ester + CO2 + Acyl-carrier protein (R10115, EC 2.3.1.179). Catalysed by 3-oxoacyl-[acyl-carrier-protein] synthase II: fabF.
  Enoylglutaryl-[acp] methyl ester <=> Glutaryl-[acp] methyl ester. Enoylglutaryl-[acp] methyl ester + NADPH + H+ <=> Glutaryl-[acp] methyl ester + NADP+ (R10118, EC 1.3.1.10). Catalysed by enoyl-[acyl-carrier protein] reductase I: fabI.
  Glutaryl-[acp] methyl ester <=> 3-Ketopimeloyl-[acp] methyl ester. Glutaryl-[acp] methyl ester + Malonyl-[acyl-carrier protein] <=> 3-Ketopimeloyl-[acp] methyl ester + CO2 + Acyl-carrier protein (R10119, EC 2.3.1.179). Catalysed by 3-oxoacyl-[acyl-carrier-protein] synthase II: fabF.
  Enoylpimeloyl-[acp] methyl ester <=> Pimeloyl-[acyl-carrier protein] methyl ester. Enoylpimeloyl-[acp] methyl ester + NADPH + H+ <=> Pimeloyl-[acyl-carrier protein] methyl ester + NADP+ (R10122, EC 1.3.1.10). Catalysed by enoyl-[acyl-carrier protein] reductase I: fabI.
  Guanosine <=> alpha-D-Ribose 1-phosphate. Guanosine + Orthophosphate <=> Guanine + alpha-D-Ribose 1-phosphate (R02147, EC 2.4.2.1). Catalysed by purine-nucleoside phosphorylase: deoD (V1501_13150).
  GTP <=> 2,5-Diamino-6-(5-phospho-D-ribosylamino)pyrimidin-4(3H)-one. GTP + 4 H2O <=> Formate + 2,5-Diamino-6-(5-phospho-D-ribosylamino)pyrimidin-4(3H)-one + 2 Orthophosphate (R00425, EC 3.5.4.25). Catalysed by GTP cyclohydrolase II: V1501_11895.
  2,5-Diamino-6-(5-phospho-D-ribosylamino)pyrimidin-4(3H)-one <=> 5-Amino-6-(5'-phosphoribosylamino)uracil. 2,5-Diamino-6-(5-phospho-D-ribosylamino)pyrimidin-4(3H)-one + H2O <=> 5-Amino-6-(5'-phosphoribosylamino)uracil + Ammonia (R03459, EC 3.5.4.26). Catalysed by diaminohydroxyphosphoribosylaminopyrimidine deaminase / 5-amino-6-(5-phosphoribosylamino)uracil reductase: ribD (V1501_11890).
  5-Amino-6-(5'-phosphoribosylamino)uracil <=> 5-Amino-6-(5'-phospho-D-ribitylamino)uracil. 5-Amino-6-(5'-phospho-D-ribitylamino)uracil + NADP+ <=> 5-Amino-6-(5'-phosphoribosylamino)uracil + NADPH + H+ (R03458, EC 1.1.1.193). Catalysed by diaminohydroxyphosphoribosylaminopyrimidine deaminase / 5-amino-6-(5-phosphoribosylamino)uracil reductase: ribD.
  5-Amino-6-(1-D-ribitylamino)uracil + L-3,4-Dihydroxybutan-2-one 4-phosphate <=> 6,7-Dimethyl-8-(D-ribityl)lumazine. 5-Amino-6-(1-D-ribitylamino)uracil + L-3,4-Dihydroxybutan-2-one 4-phosphate <=> 6,7-Dimethyl-8-(D-ribityl)lumazine + 2 H2O + Orthophosphate (R04457, EC 2.5.1.78). Catalysed by 6,7-dimethyl-8-ribityllumazine synthase: ribE (V1501_03695).
  6,7-Dimethyl-8-(D-ribityl)lumazine <=> Riboflavin. 2 6,7-Dimethyl-8-(D-ribityl)lumazine <=> Riboflavin + 5-Amino-6-(1-D-ribitylamino)uracil (R00066, EC 2.5.1.9). Catalysed by riboflavin synthase: ribE (V1501_03685).
  Adenylyl-[sulfur-carrier protein] <=> Thiocarboxy-[sulfur-carrier protein]. [Enzyme]-S-sulfanylcysteine + Adenylyl-[sulfur-carrier protein] + Reduced acceptor <=> AMP + Thiocarboxy-[sulfur-carrier protein] + [Enzyme]-cysteine + Acceptor (R07461, EC 2.8.1.4). Catalysed by tRNA uracil 4-sulfurtransferase: thiI (V1501_16510).
  4-Amino-5-hydroxymethyl-2-methylpyrimidine diphosphate + 2-(2-Carboxy-4-methylthiazol-5-yl)ethyl phosphate <=> Thiamin monophosphate. 4-Amino-5-hydroxymethyl-2-methylpyrimidine diphosphate + 2-(2-Carboxy-4-methylthiazol-5-yl)ethyl phosphate <=> Thiamin monophosphate + Diphosphate + CO2 (R10712, EC 2.5.1.3). Catalysed by thiamine-phosphate pyrophosphorylase: thiE.
  UDP-glucose <=> UDP-glucuronate. UDP-glucose + H2O + 2 NAD+ <=> UDP-glucuronate + 2 NADH + 2 H+ (R00286, EC 1.1.1.22). Catalysed by UDPglucose 6-dehydrogenase: tuaD (V1501_06130).
  Phenylacetyl-CoA <=> 2-(1,2-Epoxy-1,2-dihydrophenyl)acetyl-CoA. Phenylacetyl-CoA + Oxygen + NADPH + H+ <=> 2-(1,2-Epoxy-1,2-dihydrophenyl)acetyl-CoA + H2O + NADP+ (R09838, EC 1.14.13.149). Catalysed by ring-1,2-phenylacetyl-CoA epoxidase subunit PaaA: paaA (V1501_01770); ring-1,2-phenylacetyl-CoA epoxidase subunit PaaB: paaB (V1501_01775); ring-1,2-phenylacetyl-CoA epoxidase subunit PaaC: paaC (V1501_01780); ring-1,2-phenylacetyl-CoA epoxidase subunit PaaD: paaD (V1501_01785).
  3-Oxoadipyl-CoA <=> Succinyl-CoA. Succinyl-CoA + Acetyl-CoA <=> CoA + 3-Oxoadipyl-CoA (R00829, EC 2.3.1.16). Catalysed by acetyl-CoA acyltransferase: V1501_12500.
  3-Methylbutanoyl-CoA <=> 3-Methylcrotonyl-CoA. 3-Methylbutanoyl-CoA + FAD <=> 3-Methylcrotonyl-CoA + FADH2 (R04095, EC 1.3.8.7). Catalysed by acyl-CoA dehydrogenase: V1501_09405, V1501_09460.
  D-Fructose 6-phosphate <=> D-Mannose 6-phosphate. D-Mannose 6-phosphate <=> D-Fructose 6-phosphate (R00772, EC 5.3.1.8). Catalysed by mannose-6-phosphate isomerase: manA (V1501_10250).
  N-Acetyl-L-glutamate <=> N-Acetyl-L-glutamate 5-phosphate. ATP + N-Acetyl-L-glutamate <=> ADP + N-Acetyl-L-glutamate 5-phosphate (R02649, EC 2.7.2.8). Catalysed by acetylglutamate kinase: argB (V1501_05365).
  N-Acetyl-L-glutamate 5-phosphate <=> N-Acetyl-L-glutamate 5-semialdehyde. N-Acetyl-L-glutamate 5-semialdehyde + Orthophosphate + NADP+ <=> N-Acetyl-L-glutamate 5-phosphate + NADPH + H+ (R03443, EC 1.2.1.38). Catalysed by N-acetyl-gamma-glutamyl-phosphate reductase: argC (V1501_05355).
  Indoleglycerol phosphate <=> Indole. Indoleglycerol phosphate <=> Indole + D-Glyceraldehyde 3-phosphate (R02340, EC 4.2.1.20). Catalysed by tryptophan synthase alpha chain: trpA (V1501_12405).
  Acetyl phosphate <=> Acetyl-CoA. Acetyl-CoA + Orthophosphate <=> CoA + Acetyl phosphate (R00230, EC 2.3.1.8). Catalysed by phosphate acetyltransferase: pta (V1501_20630).
  2-Oxo-3-hydroxy-4-phosphobutanoate <=> O-Phospho-4-hydroxy-L-threonine. O-Phospho-4-hydroxy-L-threonine + 2-Oxoglutarate <=> 2-Oxo-3-hydroxy-4-phosphobutanoate + L-Glutamate (R05085, EC 2.6.1.52). Catalysed by phosphoserine aminotransferase: serC.
  Inosine <=> Hypoxanthine. Inosine + Orthophosphate <=> Hypoxanthine + alpha-D-Ribose 1-phosphate (R01863, EC 2.4.2.1). Catalysed by purine-nucleoside phosphorylase: deoD.
  Thiamin monophosphate <=> Thiamine. Thiamin monophosphate + H2O <=> Thiamine + Orthophosphate (R02135, EC 3.1.3.100). Catalysed by ribosome biogenesis GTPase / thiamine phosphate phosphatase: rsgA (V1501_07120), rsgA (V1501_13215).
  L-Threonine <=> 2-Oxobutanoate. L-Threonine <=> 2-Oxobutanoate + Ammonia (R00996, EC 4.3.1.19). Catalysed by threonine dehydratase: ilvA (V1501_13265).
  S-Adenosyl-L-homocysteine <=> S-Ribosyl-L-homocysteine. S-Adenosyl-L-homocysteine + H2O <=> S-Ribosyl-L-homocysteine + Adenine (R00194, EC 3.2.2.9). Catalysed by adenosylhomocysteine nucleosidase: mtnN.
  7,8-Dihydroneopterin 3'-triphosphate <=> 6-Pyruvoyltetrahydropterin. 7,8-Dihydroneopterin 3'-triphosphate <=> 6-Pyruvoyltetrahydropterin + Triphosphate (R04286, EC 4.2.3.12). Catalysed by 6-pyruvoyltetrahydropterin/6-carboxytetrahydropterin synthase: queD.
  Ammonia <=> L-Glutamine. ATP + L-Glutamate + Ammonia <=> ADP + Orthophosphate + L-Glutamine (R00253, EC 6.3.1.2). Catalysed by glutamine synthetase: glnA (V1501_07915).
  Indoleglycerol phosphate <=> L-Tryptophan. L-Serine + Indoleglycerol phosphate <=> L-Tryptophan + D-Glyceraldehyde 3-phosphate + H2O (R02722, EC 4.2.1.20). Catalysed by tryptophan synthase alpha chain: trpA.
  (2R)-O-Phospho-3-sulfolactate <=> (2R)-3-Sulfolactate. (2R)-O-Phospho-3-sulfolactate + H2O <=> (2R)-3-Sulfolactate + Orthophosphate (R05789, EC 3.1.3.71). Catalysed by 2-phosphosulfolactate phosphatase: V1501_11815.
  (2R)-3-Sulfolactate <=> 3-Sulfopyruvate. (2R)-3-Sulfolactate + NAD+ <=> 3-Sulfopyruvate + NADH + H+ (R07136, EC 1.1.1.37). Catalysed by malate dehydrogenase: mdh.
  L-Tyrosine <=> 3-(4-Hydroxyphenyl)pyruvate. L-Tyrosine + 2-Oxoglutarate <=> 3-(4-Hydroxyphenyl)pyruvate + L-Glutamate (R00734, EC 2.6.1.9). Catalysed by histidinol-phosphate aminotransferase: hisC.
  O-Phospho-L-homoserine <=> L-Threonine. O-Phospho-L-homoserine + H2O <=> L-Threonine + Orthophosphate (R01466, EC 4.2.3.1). Catalysed by threonine synthase: V1501_10845.
  GTP <=> (8S)-3',8-Cyclo-7,8-dihydroguanosine 5'-triphosphate. GTP + S-Adenosyl-L-methionine + Reduced acceptor <=> (8S)-3',8-Cyclo-7,8-dihydroguanosine 5'-triphosphate + 5'-Deoxyadenosine + L-Methionine + Acceptor (R09394, EC 4.1.99.22). Catalysed by GTP 3',8-cyclase: moaA (V1501_05325).
  (8S)-3',8-Cyclo-7,8-dihydroguanosine 5'-triphosphate <=> Precursor Z. (8S)-3',8-Cyclo-7,8-dihydroguanosine 5'-triphosphate + H2O <=> Precursor Z + Diphosphate (R11372, EC 4.6.1.17). Catalysed by cyclic pyranopterin monophosphate synthase: moaC (V1501_01520).
  L-Serine <=> Pyruvate. L-Serine <=> Pyruvate + Ammonia (R00220, EC 4.3.1.19). Catalysed by threonine dehydratase: ilvA.
  Agmatine <=> Putrescine. Agmatine + H2O <=> Putrescine + Urea (R01157, EC 3.5.3.11). Catalysed by agmatinase: speB (V1501_20580).
  Glycine + Lipoylprotein <=> [Protein]-S8-aminomethyldihydrolipoyllysine + CO2 (R03425, EC 1.4.4.2). Catalysed by glycine cleavage system P protein (glycine dehydrogenase) subunit 1: gcvPA.
  [Protein]-S8-aminomethyldihydrolipoyllysine + Tetrahydrofolate <=> Dihydrolipoylprotein + 5,10-Methylenetetrahydrofolate + Ammonia (R04125, EC 2.1.2.10). Catalysed by glycine cleavage system T protein (aminomethyltransferase): gcvT.
  Succinate semialdehyde <=> Succinate. Succinate semialdehyde + NAD+ + H2O <=> Succinate + NADH + H+ (R00713, EC 1.2.1.16). Catalysed by succinate-semialdehyde dehydrogenase / glutarate-semialdehyde dehydrogenase: V1501_03435.
  Succinate semialdehyde <=> Succinate. Succinate semialdehyde + NADP+ + H2O <=> Succinate + NADPH + H+ (R00714, EC 1.2.1.16, 1.2.1.79). Catalysed by succinate-semialdehyde dehydrogenase / glutarate-semialdehyde dehydrogenase: V1501_03435.
  L-Arogenate <=> L-Phenylalanine. L-Arogenate <=> L-Phenylalanine + H2O + CO2 (R00691, EC 4.2.1.51). Catalysed by prephenate dehydratase: pheA.
  Starch <=> D-Glucose 1-phosphate. Starch + Orthophosphate <=> Amylose + D-Glucose 1-phosphate (R02111, EC 2.4.1.1). Catalysed by glycogen phosphorylase: V1501_17035; pullulanase: pulA (V1501_04925), pulA (V1501_16760).
  UDP-N-acetyl-alpha-D-glucosamine <=> UDP-N-acetyl-D-mannosamine (R00420, EC 5.1.3.14). Catalysed by UDP-N-acetylglucosamine 2-epimerase (non-hydrolysing): wecB (V1501_04350), wecB (V1501_20395).
  Hexadecanoic acid <=> Palmitoyl-CoA. ATP + Hexadecanoic acid + CoA <=> AMP + Palmitoyl-CoA + Diphosphate (R01280, EC 6.2.1.3). Catalysed by long-chain-fatty-acid---CoA ligase: V1501_05130, V1501_10800, V1501_16120.
  Ubiquinone + NADH + H+ => Ubiquinol + NAD+. Ubiquinone + NADH + H+ + 4 H+ <=> Ubiquinol + NAD+ + 4 H+ (R11945, EC 7.1.1.2). Catalysed by NADH-quinone oxidoreductase subunit C: V1501_20305; NADH-quinone oxidoreductase subunit H: nuoH (V1501_20295); NADH-quinone oxidoreductase subunit I: nuoI (V1501_20290); NADH-quinone oxidoreductase subunit J: V1501_20285; NADH-quinone oxidoreductase subunit K: nuoK (V1501_20280); NADH-quinone oxidoreductase subunit L: nuoL (V1501_20275); NADH-quinone oxidoreductase subunit N: nuoN (V1501_20265).
  D-Ribose 5-phosphate + D-Glyceraldehyde 3-phosphate + L-Glutamine <=> Pyridoxal phosphate. D-Ribose 5-phosphate + D-Glyceraldehyde 3-phosphate + L-Glutamine <=> Pyridoxal phosphate + L-Glutamate + 3 H2O + Orthophosphate (R10089, EC 4.3.3.6). Catalysed by pyridoxal 5'-phosphate synthase pdxS subunit: pdxS (V1501_01115); pyridoxal 5'-phosphate synthase pdxT subunit: pdxT (V1501_01110).
  2-Oxoadipate <=> Glutaryl-CoA. 2-Oxoadipate + CoA + NAD+ <=> Glutaryl-CoA + CO2 + NADH + H+ (R01933, EC 1.2.1.-). Catalysed by 2-oxoglutarate dehydrogenase E2 component (dihydrolipoamide succinyltransferase): odhB.
  Malonyl-[acyl-carrier protein] + Hexadecanoyl-[acp] <=> 3-Oxostearoyl-[acp]. Hexadecanoyl-[acp] + Malonyl-[acyl-carrier protein] <=> 3-Oxostearoyl-[acp] + Acyl-carrier protein + CO2 (R07762, EC 2.3.1.179). Catalysed by 3-oxoacyl-[acyl-carrier-protein] synthase II: fabF.
  (2E)-Octadecenoyl-[acp] <=> Octadecanoyl-[acyl-carrier protein]. (2E)-Octadecenoyl-[acp] + NADH + H+ <=> Octadecanoyl-[acyl-carrier protein] + NAD+ (R07765, EC 1.3.1.9). Catalysed by enoyl-[acyl-carrier protein] reductase I: fabI.
  Retinol <=> Retinal. Retinol + NAD+ <=> Retinal + NADH + H+ (R02124, EC 1.1.1.1). Catalysed by S-(hydroxymethyl)glutathione dehydrogenase / alcohol dehydrogenase: V1501_21180.
  CoA <=> Acyl-carrier protein. CoA + Apo-[acyl-carrier protein] <=> Adenosine 3',5'-bisphosphate + Acyl-carrier protein (R01625, EC 2.7.8.7). Catalysed by holo-[acyl-carrier protein] synthase: acpS (V1501_01335).
  Propanoyl-CoA <=> Propanoyl phosphate. Propanoyl-CoA + Orthophosphate <=> Propanoyl phosphate + CoA (R00921, EC 2.3.1.8). Catalysed by phosphate acetyltransferase: pta.
  Propanoyl-CoA <=> 2-Methylacetoacetyl-CoA. Propanoyl-CoA + Acetyl-CoA <=> CoA + 2-Methylacetoacetyl-CoA (R00927, EC 2.3.1.16). Catalysed by acetyl-CoA acyltransferase: V1501_12500.
  L-Glutamate <=> L-Glutamine. L-Glutamine + H2O <=> L-Glutamate + Ammonia (R00256, EC 3.5.1.2). Catalysed by glutaminase: glsA (V1501_02420); phosphoribosylformylglycinamidine synthase subunit PurQ / glutaminase: purQ.
  L-Glutamate <=> D-Glutamate (R00260, EC 5.1.1.3). Catalysed by glutamate racemase: racE (V1501_16045).
  (4R)-4-Hydroxy-2-oxoglutarate <=> L-erythro-4-Hydroxyglutamate. D-Aspartate + (4R)-4-Hydroxy-2-oxoglutarate <=> Oxaloacetate + L-erythro-4-Hydroxyglutamate (R05053, EC 2.6.1.21). Catalysed by D-alanine transaminase: dat (V1501_11255).
  Pyridoxine <=> Pyridoxine phosphate. ATP + Pyridoxine <=> ADP + Pyridoxine phosphate (R01909, EC 2.7.1.35). Catalysed by pyridoxine kinase: pdxK (V1501_20690).
  L-Threonine <=> L-2-Amino-3-oxobutanoic acid. L-Threonine + NAD+ <=> L-2-Amino-3-oxobutanoic acid + NADH + H+ (R01465, EC 1.1.1.103). Catalysed by threonine 3-dehydrogenase: tdh (V1501_07785).
